One subsystem of iJL208 with inactive CHTNDAe (jclachance/iJL208), a genome-scale metabolic model of an organism or community that the file does not name: 15 reactions and 13 genes.

1. Phosphatidate cytidylyltransferase (C18:0,C18:0)
   CTP + H+ + 1,2-dioctadecanoyl-sn-glycerol 3-phosphate/Phosphatidic acid -> CDPdiacylglycerol + Diphosphate  (cytosol)
   Genes: cdsA

2. CDP-diacylglycerol: myo-inositol 3-phosphatidyltransferase
   CDPdiacylglycerol + Myo-Inositol <-> CMP + 2 H+ + 1-Phosphatidyl-D-myo-inositol  (cytosol)

3. Phosphatidylinositol kinase (Lumped Mesoplama florum)
   3 ATP + 1-Phosphatidyl-D-myo-inositol -> 3 ADP + 3 H+ + Phosphatidylinositol 3,4,5-triphosphate  (cytosol)
   Genes: Mfl616

4. Lysophospholipase (Mesoplama florum)
   H2O + Phosphatidylinositol 3,4,5-triphosphate -> H+ + LysoPhosphatidylinositol 3,4,5-triphosphate + Octadecanoate (n-C18:0)  (cytosol)
   Genes: Mfl099 or Mfl315 or Mfl325 or Mfl474

5. Acyl-[acyl-carrier-protein] synthetase (n-C18:0), EC 6.2.1.20
   acyl carrier protein + ATP + Octadecanoate (n-C18:0) <-> AMP + Octadecanoyl-ACP (n-C18:0ACP) + Diphosphate  (cytosol)
   Genes: Mfl607

6. Diacylglycerol acyltransferase
   1,2-Diacyl-sn-glycerol + Octadecanoyl-ACP (n-C18:0ACP) <-> acyl carrier protein + Triacylglycerol (Mesoplasma florum)  (cytosol)

7. [acyl-carrier-protein] phosphodiesterase, EC 3.1.4.14
   acyl carrier protein + H2O -> apoprotein + H+ + Pantetheine 4'-phosphate  (cytosol)
   Genes: acpD

8. acyl-carrier protein synthase, EC 2.7.8.7
   apoprotein + CoA -> acyl carrier protein + H+ + Adenosine 3',5'-bisphosphate  (cytosol)
   Genes: acpS

9. Cardiolipin Synthase
   CDPdiacylglycerol + Phosphatidylglycerol -> Cardiolipin + CMP + H+  (cytosol)
   Genes: Mfl626

10. Phosphatidylglycerol synthase
   CDPdiacylglycerol + Glycerol 3-phosphate -> CMP + H+ + Phosphatidylglycerophosphate  (cytosol)
   Genes: pgsA

11. Phosphatidylglycerol phosphate phosphatase
   H2O + Phosphatidylglycerophosphate -> Phosphatidylglycerol + Phosphate  (cytosol)
   Genes: Mfl465

12. Phosphatidylserine synthase (Mesoplasma florum)
   CDPdiacylglycerol + L-Serine -> CMP + H+ + Phosphatidylserine  (cytosol)

13. Choline kinase, EC 2.7.1.32
   ATP + Choline <-> ADP + Choline phosphate + H+  (cytosol)
   Genes: Mfl376

14. Choline phosphate cytididyltransferase, EC 2.7.7.15
   Choline phosphate + CTP + H+ <-> CDPcholine + Diphosphate  (cytosol)

15. Diacylglycerol cholinephosphotransferase
   1,2-Diacyl-sn-glycerol + CDPcholine <-> CMP + H+ + Phosphatidylcholine  (cytosol)

Genes: Mfl607, acpS, acpD, cdsA, Mfl376, Mfl626, Mfl099, Mfl315, Mfl325, Mfl474, Mfl465, pgsA, Mfl616

Subsystem: Membrane Lipid Metabolism